One subsystem of SRR9220400.asm1 (Gibbons-Lab/2021_microbiome_course_data), a genome-scale metabolic model of an organism or community that the file does not name: 26 reactions and 34 genes.
The model file names no subsystems; reactions are grouped by the subsystem or pathway that their identifiers have in BiGG, VMH, KEGG or MetaCyc, so a group may be only a fragment of its pathway.

reaction | equation | compartment | EC | gene rule | PMID
4-(2-Aminoethyl)-1,2-benzenediol:oxygen oxidoreductase(deaminating)(flavin-containing) | Dopamine + H2O + O2 → 3,4-Dihydroxyphenylacetaldehyde + Hydrogen peroxide + Ammonium | periplasm | 1.4.3.21, 1.4.3.4, 1.4.9.2, 1.4.99.4 | - | -
Allantoinase | Allantoin + H2O → Allantoate + H+ | cytosol | 3.5.2.5 | k141_108_115 or k141_109_1 | -
Allantoate amidinohydrolase | Allantoate + H2O + 2 H+ → CO2 + Ammonium + S-ureidoglycine | cytosol | - | k141_109_5 | -
Ureidoglycine aminohydrolase | H2O + S-ureidoglycine → Ammonium + (-)-Ureidoglycolate | cytosol | - | k141_109_4 | -
Ureidoglycolate hydrolase | H2O + 2 H+ + (-)-Ureidoglycolate → CO2 + Glyoxylate + 2 Ammonium | cytosol | 3.5.1.116, 3.5.3.19 | k141_166_7 | -
Carbamate kinase | ATP + CO2 + Ammonium ⇌ ADP + Carbamoyl phosphate + 2 H+ | cytosol | 2.7.2.2 | k141_108_114 or k141_109_10 or k141_154_168 | -
Cyanate aminohydrolase | Cyanate + 3 H+ + Bicarbonate → 2 CO2 + Ammonium | cytosol | 4.2.1.104 | k141_154_147 | -
Carboxylic acid dissociation | CO2 + H2O ⇌ Carbonic acid | cytosol | - | k141_154_148 | -
NADH:flavorubredoxin oxidoreductase | H+ + NADH + 2 Nitric oxide → H2O + Nitrous oxide + NAD+ | cytosol | 1.7.1.14 | k141_108_292 and k141_108_293 | -
Nitrate reductase (Ubiquinol-8) | Nitrate [periplasm] + Ubiquinol-8 [cytosol] → H2O [periplasm] + Nitrite [periplasm] + Ubiquinone-8 [cytosol] | several | - | (k141_103_133 and k141_103_134 and k141_103_137) or (k141_103_133 and k141_103_134 and k141_103_135 and k141_103_136 and k141_103_137) | -
Nitrite Reductase (Ubiquinole-8, periplasm) | 2 H+ [periplasm] + Nitrite [periplasm] + 3 Ubiquinol-8 [cytosol] → 2 H2O [periplasm] + Ammonium [periplasm] + 3 Ubiquinone-8 [cytosol] | several | - | (k141_132_126 and k141_132_127 and k141_132_129) or (k141_132_126 and k141_132_127 and k141_132_128 and k141_132_129) | -
Nitrite Reductase (Menaquinole-8, periplasm) | 2 H+ [periplasm] + 3 Menaquinol 8 [cytosol] + Nitrite [periplasm] → 2 H2O [periplasm] + 3 Menaquinone 8 [cytosol] + Ammonium [periplasm] | several | - | (k141_132_126 and k141_132_127 and k141_132_129) or (k141_132_126 and k141_132_127 and k141_132_128 and k141_132_129) | -
Nitrate reductase (Menaquinol-8) (periplasm) | Menaquinol 8 [cytosol] + Nitrate [periplasm] → H2O [periplasm] + Menaquinone 8 [cytosol] + Nitrite [periplasm] | several | 1.7.99.4 | (k141_103_133 and k141_103_134 and k141_103_137) or (k141_103_133 and k141_103_134 and k141_103_137 and k141_103_138) | -
Nitric oxide dioxygenase | NADH + 2 Nitric oxide + 2 O2 → H+ + NAD+ + 2 Nitrate | cytosol | 1.14.12.17 | k141_0_104 | -
Ferredoxin-nitrate reductase | 2 Reduced ferredoxin + 2 H+ + Nitrate → 2 Oxidized ferredoxin + H2O + Nitrite | cytosol | 1.7.7.2 | k141_22_22 | -
Nitrite Reductase (NADPH) | 5 H+ + 3 NADPH + Nitrite → 2 H2O + 3 NADP+ + Ammonium | cytosol | 1.7.1.4 | k141_41_186 | -
Nitrite reductase (NADH) | 4 H+ + 3 NADH + Nitrite → H2O + 3 NAD+ + Ammonium hydroxide | cytosol | - | k141_41_186 | -
Nitrite reductase (NADPH) | 4 H+ + 3 NADPH + Nitrite → H2O + 3 NADP+ + Ammonium hydroxide | cytosol | 1.7.1.4 | k141_41_186 | -
Nitrate reductase (NADH) | H+ + NADH + Nitrate → H2O + NAD+ + Nitrite | cytosol | 1.7.1.1, 1.7.1.2 | k141_108_237 or k141_92_24 | -
Nitrate reductase (Cytochrome c) periplasmic | 2 Ferrocytochrome C [cytosol] + 4 H+ [cytosol] + Nitrate [cytosol] → 2 Ferricytochrome c [cytosol] + H2O [cytosol] + 2 H+ [periplasm] + Nitrite [cytosol] | several | - | (k141_83_8 and k141_83_9) or (k141_83_6 and k141_83_8 and k141_83_9) | -
Nitric oxide dioxygenase | NADPH + 2 Nitric oxide + 2 O2 → H+ + NADP+ + 2 Nitrate | cytosol | 1.14.12.17 | k141_0_104 | -
Tyramine:oxygen oxidoreductase(deaminating)(flavin-containing) (periplasm) | H2O + O2 + Tyramine → 4-Hydroxyphenylacetaldehyde + Hydrogen peroxide + Ammonium | periplasm | 1.4.3.21, 1.4.3.22, 1.4.3.4, 1.4.9.2, 1.4.99.4 | - | -
Urea carboxylase | ATP + Bicarbonate + Urea ⇌ ADP + Allophanate + H+ + Phosphate | cytosol | 6.3.4.6 | k141_51_97 | -
Allophanate hydrolase | Allophanate + H2O + 3 H+ → 2 CO2 + 2 Ammonium | cytosol | 3.5.1.54 | k141_51_97 or k141_51_98 or (k141_51_97 and k141_51_98) | -
Glutamate dehydrogenase (NAD) | L-Glutamate + H2O + NAD+ ⇌ 2-Oxoglutarate + 2 H+ + NADH + Ammonia | cytosol | 1.4.1.2, 1.4.1.3, 1.4.1.4 | k141_130_150 | -
L-glutamate ferredoxin oxidoreductase | 2-Oxoglutarate + 2 Reduced ferredoxin + L-Glutamine + 2 H+ → 2 Oxidized ferredoxin + 2 L-Glutamate | cytosol | 1.4.7.1 | k141_177_195 | -

Subsystem: Nitrogen metabolism